Serinicoccus-marinus (paromita98/RECONSTRUCTION-OF-GENOME-SCALE-METABOLIC-MODEL): choline degradation II
Organism: Serinicoccus marinus
4 reactions and 2 genes.

1. Choline:oxygen 1-oxidoreductase (rxn00032_c0), EC 1.1.3.17
   O2 + 2 Choline -> 2 H2O + 2 Betaine aldehyde  (cytosol)
   Genes: NZ_CP043808_1_1170893_1172527 or NZ_CP043808_1_286440_287996

2. betaine aldehyde:oxygen oxidoreductase (rxn11743_c0), EC 1.1.3.17
   H2O + O2 + Betaine aldehyde -> H+ + H2O2 + BET  (cytosol)
   Genes: NZ_CP043808_1_1170893_1172527 or NZ_CP043808_1_286440_287996

3. Choline:oxygen 1-oxidoreductase (rxn00752_c0), EC 1.1.3.17
   O2 + Choline -> H2O2 + Betaine aldehyde  (cytosol)
   Genes: NZ_CP043808_1_1170893_1172527 or NZ_CP043808_1_286440_287996

4. choline oxidase (rxn11744_c0), EC 1.1.3.17
   H2O + 2 O2 + Choline -> H+ + 2 H2O2 + BET  (cytosol)
   Genes: NZ_CP043808_1_1170893_1172527 or NZ_CP043808_1_286440_287996